AGORA2 Campylobacter jejuni subsp jejuni P110B: Urea cycle
Organism: Campylobacter jejuni subsp jejuni P110B
8 reactions and 8 genes.

1. N-acetylglutamate synthase, EC 2.3.1.1
   Acetyl-CoA + L-glutamate => N-acetyl-L-glutamate(2-) + CoA + H+  (cytosol)
   Genes: 885273.3.1568_2.peg

2. Acetylornithine deacetylase, reversible, EC 3.5.1.14, 3.5.1.16
   N(2)-acetyl-L-ornithine + H2O <=> Acetate + Ornithine  (cytosol)
   Genes: 885273.3.1566_8.peg

3. Glycine Amidinotransferase, Cytosolic, EC 2.1.4.1
   L-arginine + Glycine <=> guanidinoacetic acid + Ornithine  (cytosol)
   Genes: CJJP110B_RS0107450 or WP_002851728.1

4. ornithine carbamoyltransferase, EC 2.1.3.3
   Carbamoyl phosphate + Ornithine <=> L-citrulline + H+ + phosphate  (cytosol)
   Genes: 885273.3.576_21.peg

5. Ornithine Decarboxylase, EC 4.1.1.17
   H+ + Ornithine => CO2 + Putrescine  (cytosol)
   Genes: CJJP110B_RS0107295 or WP_002858733.1

6. Spermidine Synthase, EC 2.5.1.16
   S-Adenosylmethioninamine + Putrescine => 5-Methylthioadenosine + H+ + Spermidine  (cytosol)

7. N-acetyl-g-glutamyl-phosphate reductase, EC 1.2.1.38
   2-acetamido-5-oxopentanoate + NADP+ + phosphate <=> N-acetyl-L-gamma-glutamyl phosphate(3-) + H+ + NADPH  (cytosol)
   Genes: 885273.3.1567_5.peg

8. L-Glutamate 5-Semialdehyde Dehydratase (Spontaneous)
   L-Glutamate 5-semialdehyde => 1-Pyrroline-5-carboxylate + H2O + H+  (cytosol)